One subsystem of Gut microbiome atlas model msp_0211, a genome-scale metabolic model of Mediterranea massiliensis (metagenomic species pangenome msp_0211): 12 reactions.
The model file names no subsystems; reactions are grouped by the subsystem or pathway that their identifiers have in BiGG, VMH, KEGG or MetaCyc, so a group may be only a fragment of its pathway.

reaction | equation | compartment | EC | gene rule | PMID
2-Dehydro-3-deoxy-D-octonate-8-phosphate | H2O + Phosphoenolpyruvate + D-Arabinose5-phosphate => Phosphate + H+ + 3-Deoxy-D-manno-octulosonate8-phosphate | cytosol | 2.5.1.55, 4.1.2.16 | - | -
3-Deoxy-D-manno-octulosonate-8-phosphate 8-phosphohydrolase | H2O + 3-Deoxy-D-manno-octulosonate8-phosphate => Phosphate + H+ + KDO | cytosol | 3.1.3.45 | - | -
CTP:3-deoxy-D-manno-octulosonate cytidylyltransferase | CTP + KDO => PPi + CMP-KDO | cytosol | 2.7.7.38 | - | -
3-deoxy-D-manno-octulosonic acid transferase | CMP-KDO + Lipid IV(A) <=> CMP + KDO-lipid IV(A) | cytosol | 2.-.-.- | - | -
3-deoxy-D-manno-octulosonic acid transferase | CMP-KDO + KDO-lipid IV(A) <=> CMP + kdo2-lipid iva | cytosol | 2.-.-.- | - | -
Endotoxin Synthesis (lauroyl transferase) | kdo2-lipid iva + Dodecanoyl-ACP => Lauroyl-KDO2-lipid IV(A) + ACP | cytosol | 2.3.1.- | - | -
(R)-3-Hydroxytetradecanoly-[acyl-carrier-protein]:UDP-N-acetyl- | UDP-N-acetylglucosamine + HMA => UDP-3-O-(beta-hydroxymyristoyl)-N-acetylglucosamine + ACP | cytosol | 2.3.1.129 | - | -
UDP-3-O-acetylglucosamine deacetylase | H2O + UDP-3-O-(beta-hydroxymyristoyl)-N-acetylglucosamine => Acetate + UDP-3-O-(beta-hydroxymyristoyl)-D-glucosamine | cytosol | 3.5.1.- | - | -
UDP-3-O-(3-hydroxymyristoyl)glucosamine acyltransferase | UDP-3-O-(beta-hydroxymyristoyl)-D-glucosamine + HMA => H+ + UDP-2,3-bis(3-hydroxytetradecanoyl)glucosamine + ACP | cytosol | 2.3.1.- | - | -
UDP-2,3-bis(3-hydroxytetradecanoyl)glucosamine diphosphatase | H2O + UDP-2,3-bis(3-hydroxytetradecanoyl)glucosamine => UMP + Lipid X | cytosol | 3.6.1.- | - | -
UDP-2,3-bis(3-hydroxytetradecanoyl)-beta-D-glucosamine:2,3-bis-(3- | UDP-2,3-bis(3-hydroxytetradecanoyl)glucosamine + Lipid X <=> UDP + Lipid A disaccharide | cytosol | 2.4.1.182 | - | -
ATP:2,3,2',3'-tetrakis(3-hydroxytetradecanoyl)-D-glucosaminyl-beta- | ATP + Lipid A disaccharide => ADP + Lipid IV(A) | cytosol | 2.7.1.130 | - | -

Subsystem: Lipopolysaccharide biosynthesis